One subsystem of carve_Btheta (inestm28/BioinformaticsDissertation2022), a genome-scale metabolic model of an organism or community that the file does not name: 16 reactions and 12 genes.
The model file names no subsystems; reactions are grouped by the subsystem or pathway that their identifiers have in BiGG, VMH, KEGG or MetaCyc, so a group may be only a fragment of its pathway.

reaction | equation | compartment | EC | gene rule | PMID
Ampicilin  transport out via proton antiport TtgABC system  cytoplasmexternal | Ampicillin [cytosol] + H+ [periplasm] -> Ampicillin [extracellular space] + H+ [cytosol] | several | - | (WP_008759761.1 and WP_008764108.1 and WP_008764109.1) or (WP_008766157.1 and WP_008766158.1 and WP_008766159.1) | -
Ampicilin  transport out via proton antiport TtgABC system  periplasmexternal | Ampicillin [periplasm] + H+ [periplasm] -> Ampicillin [extracellular space] + H+ [cytosol] | several | - | (WP_008759761.1 and WP_008764108.1 and WP_008764109.1) or (WP_008766157.1 and WP_008766158.1 and WP_008766159.1) | -
Chloramphenicol extrusion | Chloramphenicol [cytosol] + H+ [periplasm] -> Chloramphenicol [extracellular space] + H+ [cytosol] | several | - | (WP_008759761.1 and WP_008764108.1 and WP_008764109.1) or (WP_008766157.1 and WP_008766158.1 and WP_008766159.1) | -
Chloramphenicol extrusion via ABC system | ATP [cytosol] + Chloramphenicol [cytosol] + H2O [cytosol] -> ADP [cytosol] + Chloramphenicol [extracellular space] + H+ [cytosol] + Phosphate [cytosol] | several | - | WP_008767082.1 and WP_011107327.1 | -
Formaldehyde extrusion pump | Formaldehyde [cytosol] + H+ [periplasm] -> Formaldehyde [extracellular space] + H+ [cytosol] | several | - | WP_008765715.1 and WP_008765716.1 and WP_162303157.1 | -
Formaldehyde extrusion  pp | Formaldehyde [cytosol] + H+ [periplasm] -> Formaldehyde [periplasm] + H+ [cytosol] | several | - | WP_011108639.1 | -
Indole transport out via proton antiport  cytosolexternal | H+ [periplasm] + Indole [cytosol] -> H+ [cytosol] + Indole [extracellular space] | several | - | (WP_008759761.1 and WP_008764108.1 and WP_008764109.1) or (WP_008766157.1 and WP_008766158.1 and WP_008766159.1) | -
Indole transport out via proton antiport  periplasmexternal | H+ [periplasm] + Indole [periplasm] -> H+ [cytosol] + Indole [extracellular space] | several | - | (WP_008759761.1 and WP_008764108.1 and WP_008764109.1) or (WP_008766157.1 and WP_008766158.1 and WP_008766159.1) | -
M xylene  transport out via proton antiport  cytosolexternal | H+ [periplasm] + M-Xylene [cytosol] -> H+ [cytosol] + M-Xylene [extracellular space] | several | - | (WP_008759761.1 and WP_008764108.1 and WP_008764109.1) or (WP_008766157.1 and WP_008766158.1 and WP_008766159.1) | -
M xylene transport out via proton antiport  periplasmexternal | H+ [periplasm] + M-Xylene [periplasm] -> H+ [cytosol] + M-Xylene [extracellular space] | several | - | (WP_008759761.1 and WP_008764108.1 and WP_008764109.1) or (WP_008766157.1 and WP_008766158.1 and WP_008766159.1) | -
Phenylethanol extrusiont via ABC system | ATP [cytosol] + H2O [cytosol] + Phenylethyl alcohol [cytosol] -> ADP [cytosol] + H+ [cytosol] + Phenylethyl alcohol [extracellular space] + Phosphate [cytosol] | several | - | WP_008767082.1 and WP_011107327.1 | -
P xylene  transport out via proton antiport  cytosolexternal | H+ [periplasm] + P-methyltoluene [cytosol] -> H+ [cytosol] + P-methyltoluene [extracellular space] | several | - | (WP_008759761.1 and WP_008764108.1 and WP_008764109.1) or (WP_008766157.1 and WP_008766158.1 and WP_008766159.1) | -
P xylene transport out via proton antiport  periplasmexternal | H+ [periplasm] + P-methyltoluene [periplasm] -> H+ [cytosol] + P-methyltoluene [extracellular space] | several | - | (WP_008759761.1 and WP_008764108.1 and WP_008764109.1) or (WP_008766157.1 and WP_008766158.1 and WP_008766159.1) | -
Toluene  transport out via proton antiport  cytosolexternal | H+ [periplasm] + Toluene [cytosol] -> H+ [cytosol] + Toluene [extracellular space] | several | - | (WP_008759761.1 and WP_008764108.1 and WP_008764109.1) or (WP_008766157.1 and WP_008766158.1 and WP_008766159.1) | -
Toluene transport out via proton antiport  periplasmexternal | H+ [periplasm] + Toluene [periplasm] -> H+ [cytosol] + Toluene [extracellular space] | several | - | (WP_008759761.1 and WP_008764108.1 and WP_008764109.1) or (WP_008766157.1 and WP_008766158.1 and WP_008766159.1) | -
Tetracycline transport via TtgABC  system | H+ [periplasm] + Tetracycline [cytosol] -> H+ [cytosol] + Tetracycline [extracellular space] | several | - | (WP_008759761.1 and WP_008764108.1 and WP_008764109.1) or (WP_008766157.1 and WP_008766158.1 and WP_008766159.1) | -

Subsystem: Transport, solvent extrusion